Pyrimidine synthesis in Yersinia enterocolitica NFO
Subsystem of AGORA2 Yersinia enterocolitica NFO, a genome-scale metabolic model of Yersinia enterocolitica NFO, version 2.01. It holds 23 reactions and 32 genes.

1. Carbamoyl-Phosphate Synthase (Glutamine-Hydrolysing), EC 6.3.5.5
   2 ATP + L-glutamine + H2O + Bicarbonate => 2 ADP + Carbamoyl phosphate + L-glutamate + 2 H+ + phosphate  (cytosol)
   Genes: NFO_RS11075 and NFO_RS11080

2. aspartate carbamoyltransferase, EC 2.1.3.2
   L-aspartate + Carbamoyl phosphate => N-Carbamoyl-L-aspartate + H+ + phosphate  (cytosol)
   Genes: (NFO_RS07625 or WP_019080055.1) or NFO_RS07630

3. Dihydroorotase, EC 3.5.2.3
   (S)-dihydroorotate + H2O <=> N-Carbamoyl-L-aspartate + H+  (cytosol)
   Genes: (WP_019079806.1 or WP_019080068.1 or NFO_RS05920) or (NFO_RS02200 or WP_019079226.1)

4. CTP Synthase (Glutamine), EC 6.3.4.2
   ATP + L-glutamine + H2O + UTP => ADP + CTP + L-glutamate + 2 H+ + phosphate  (cytosol)
   Genes: NFO_RS13755 or WP_019080940.1

5. dihydoorotic acid dehydrogenase (quinone8), EC 1.3.5.2
   (S)-dihydroorotate + Ubiquinone-8 => Orotate + Ubiquinol-8  (cytosol)
   Genes: NFO_RS06245

6. Orotidine-5-phosphate pyrophosphate phosphoribosyltransferase, EC 2.4.2.10
   Orotate + 5-Phospho-alpha-D-ribose 1-diphosphate => Orotidine 5-phosphate + Diphosphate  (cytosol)
   Genes: (WP_019080313.1 or NFO_RS09495) or (WP_005158469.1 or NFO_RS20990)

7. Orotidine-5-Phosphate Decarboxylase, EC 4.1.1.23
   H+ + Orotidine 5-phosphate => CO2 + UMP  (cytosol)
   Genes: NFO_RS03825 or WP_019079481.1

8. dihydroorotic acid (menaquinone-8), EC 1.3.5.2
   (S)-dihydroorotate + Menaquinone 8 => Menaquinol 8 + Orotate  (cytosol)
   Genes: NFO_RS06245

9. Uridine Kinase (ATP:Uridine), EC 2.7.1.213, 2.7.1.48
   ATP + Uridine => ADP + H+ + UMP  (cytosol)
   Genes: NFO_RS14290 or WP_026018019.1 or (NFO_RS10000 or WP_019080381.1)

10. cytidine kinase (dCTP:Cytidine), EC 2.7.1.48
   Cytidine + dCTP => CMP + dCDP + H+  (cytosol)
   Genes: NFO_RS14290 or (NFO_RS10000 or WP_019080381.1)

11. cytidine kinase (dUTP:Cytidine), EC 2.7.1.48
   Cytidine + dUTP => CMP + dUDP + H+  (cytosol)
   Genes: NFO_RS14290 or (NFO_RS10000 or WP_019080381.1)

12. cytidine kinase (dATP:Cytidine), EC 2.7.1.48
   Cytidine + dATP => CMP + dADP + H+  (cytosol)
   Genes: NFO_RS14290 or (NFO_RS10000 or WP_019080381.1)

13. cytidine kinase (dGTP:Cytidine), EC 2.7.1.48
   Cytidine + dGTP => CMP + dGDP + H+  (cytosol)
   Genes: NFO_RS14290 or (NFO_RS10000 or WP_019080381.1)

14. cytidine kinase (dTTP:Cytidine), EC 2.7.1.48
   Cytidine + dTTP => CMP + dTDP + H+  (cytosol)
   Genes: NFO_RS14290 or (NFO_RS10000 or WP_019080381.1)

15. uridine kinase (GTP:Uridine), EC 2.7.1.48
   GTP + Uridine => GDP + H+ + UMP  (cytosol)
   Genes: NFO_RS14290 or WP_026018019.1 or (NFO_RS10000 or WP_019080381.1)

16. uridine kinase (ITP:Uridine), EC 2.7.1.48
   ITP(3-) + Uridine => H+ + IDP(3-) + UMP  (cytosol)
   Genes: NFO_RS14290 or WP_026018019.1 or (WP_019080381.1 or NFO_RS10000)

17. uridine kinase (UTP:Uridine), EC 2.7.1.48
   Uridine + UTP => H+ + UDP + UMP  (cytosol)
   Genes: NFO_RS14290 or (NFO_RS10000 or WP_019080381.1)

18. uridine kinase (dCTP:Uridine), EC 2.7.1.48
   dCTP + Uridine => dCDP + H+ + UMP  (cytosol)
   Genes: NFO_RS14290 or (NFO_RS10000 or WP_019080381.1)

19. uridine kinase (dUTP:Uridine), EC 2.7.1.48
   dUTP + Uridine => dUDP + H+ + UMP  (cytosol)
   Genes: NFO_RS14290 or (NFO_RS10000 or WP_019080381.1)

20. uridine kinase (dATP:Uridine), EC 2.7.1.48
   dATP + Uridine => dADP + H+ + UMP  (cytosol)
   Genes: NFO_RS14290 or (WP_019080381.1 or NFO_RS10000)

21. uridine kinase (dGTP:Uridine), EC 2.7.1.48
   dGTP + Uridine => dGDP + H+ + UMP  (cytosol)
   Genes: NFO_RS14290 or (WP_019080381.1 or NFO_RS10000)

22. uridine kinase (dTTP:Uridine), EC 2.7.1.48
   dTTP + Uridine => dTDP + H+ + UMP  (cytosol)
   Genes: NFO_RS14290 or (NFO_RS10000 or WP_019080381.1)

23. yUMP synthetase, EC 4.2.1.70
   alpha-D-Ribose 5-phosphate + uracil <=> H2O + Pseudouridine 5-phosphate  (cytosol)
   Genes: (NFO_RS20955 and NFO_RS11935) or (NFO_RS05700 and NFO_RS09750 and NFO_RS06910 and (NFO_RS11015 or NFO_RS13455) and NFO_RS05905 and NFO_RS03930)